One subsystem of CL_bin_12_pep (JianfengLiu1/Biohydrogen_GEMs_iMeta), a genome-scale metabolic model of an organism or community that the file does not name: 98 reactions and 57 genes.
The model file names no subsystems; reactions are grouped by the subsystem or pathway that their identifiers have in BiGG, VMH, KEGG or MetaCyc, so a group may be only a fragment of its pathway.

reaction | equation | compartment | EC | gene rule | PMID
2 Phosphoglycolate transport inout via proton symport | 2-Phosphoglycolate [extracellular space] + H+ [extracellular space] ⇌ 2-Phosphoglycolate [cytosol] + H+ [cytosol] | several | - | - | -
3 methylbutanoic acid transport H symport | 3 methylbutanoic acid [cytosol] + H+ [cytosol] ⇌ 3 methylbutanoic acid [extracellular space] + H+ [extracellular space] | several | - | - | -
N-Acetyl-D-glucosamine transport via PEP:Pyr PTS | N-Acetyl-D-glucosamine [extracellular space] + Phosphoenolpyruvate [cytosol] → N-Acetyl-D-glucosamine 6-phosphate [cytosol] + Pyruvate [cytosol] | several | - | CL_bin_12_GM000068 and CL_bin_12_GM001262 | -
Galactose transport via PTS | D-Galactose [extracellular space] + Phosphoenolpyruvate [cytosol] ⇌ D-Galactose 6-phosphate [cytosol] + Pyruvate [cytosol] | several | - | CL_bin_12_GM000068 and CL_bin_12_GM001262 | -
Dipeptide transport via ABC system ala-gln | Ala-Gln [extracellular space] + ATP [cytosol] + H2O [cytosol] → ADP [cytosol] + Ala-Gln [cytosol] + H+ [cytosol] + Phosphate [cytosol] | several | - | CL_bin_12_GM000927 | -
Dipeptide transport via ABC system ala-gly | L-alanylglycine [extracellular space] + ATP [cytosol] + H2O [cytosol] → ADP [cytosol] + L-alanylglycine [cytosol] + H+ [cytosol] + Phosphate [cytosol] | several | - | CL_bin_12_GM000927 | -
Dipeptide transport via ABC system ala-his | Ala-His [extracellular space] + ATP [cytosol] + H2O [cytosol] → ADP [cytosol] + Ala-His [cytosol] + H+ [cytosol] + Phosphate [cytosol] | several | - | CL_bin_12_GM000927 | -
Dipeptide transport via ABC system ala-leu | Ala-Leu [extracellular space] + ATP [cytosol] + H2O [cytosol] → ADP [cytosol] + Ala-Leu [cytosol] + H+ [cytosol] + Phosphate [cytosol] | several | - | CL_bin_12_GM000927 | -
Dipeptide transport via ABC system ala-thr | Ala-L-Thr-L [extracellular space] + ATP [cytosol] + H2O [cytosol] → ADP [cytosol] + Ala-L-Thr-L [cytosol] + H+ [cytosol] + Phosphate [cytosol] | several | - | CL_bin_12_GM000927 | -
L-alanine transport via ABC system | L-Alanine [extracellular space] + ATP [cytosol] + H2O [cytosol] → ADP [cytosol] + L-Alanine [cytosol] + H+ [cytosol] + Phosphate [cytosol] | several | - | CL_bin_12_GM000531 or CL_bin_12_GM001047 or CL_bin_12_GM001048 | -
Arbutin transport via PEPPyr PTS | Arbutin [extracellular space] + Phosphoenolpyruvate [cytosol] → Arbutin 6-phosphate [cytosol] + Pyruvate [cytosol] | several | - | CL_bin_12_GM000068 and CL_bin_12_GM001262 | -
Arginineornithine antiporter | L-Arginine [extracellular space] + L Ornithine [cytosol] ⇌ L-Arginine [cytosol] + L Ornithine [extracellular space] | several | - | CL_bin_12_GM000523 | -
L-aspartate transport via ABC system | L-Aspartate [extracellular space] + ATP [cytosol] + H2O [cytosol] → ADP [cytosol] + L-Aspartate [cytosol] + H+ [cytosol] + Phosphate [cytosol] | several | 3.6.3.21 | CL_bin_12_GM000531 or CL_bin_12_GM001047 or CL_bin_12_GM001048 or (CL_bin_12_GM000531 and CL_bin_12_GM001207) | -
L aspartate reversible transport via proton symport | L-Aspartate [extracellular space] + H+ [extracellular space] → L-Aspartate [cytosol] + H+ [cytosol] | several | - | CL_bin_12_GM000762 | -
Biotin ABC transporter | ATP [cytosol] + Biotin [extracellular space] + H2O [cytosol] → ADP [cytosol] + Biotin [cytosol] + H+ [cytosol] + Phosphate [cytosol] | several | - | CL_bin_12_GM001508 and CL_bin_12_GM001509 and CL_bin_12_GM001510 | -
Cadmium transport out via ABC system | ATP [cytosol] + Cadmium [cytosol] + H2O [cytosol] → ADP [cytosol] + Cadmium [extracellular space] + H+ [cytosol] + Phosphate [cytosol] | several | 3.6.3.3, 3.6.3.46 | CL_bin_12_GM000152 | -
Choline sulfate transport in via ABC system | ATP [cytosol] + Choline sulfate [extracellular space] + H2O [cytosol] → ADP [cytosol] + Choline sulfate [cytosol] + H+ [cytosol] + Phosphate [cytosol] | several | - | (CL_bin_12_GM000986 and CL_bin_12_GM000987 and CL_bin_12_GM000988) or (CL_bin_12_GM000986 and CL_bin_12_GM000987 and CL_bin_12_GM000988 and CL_bin_12_GM000989) | -
Cytosine transport in via proton symport | Cytosine [extracellular space] + H+ [extracellular space] → Cytosine [cytosol] + H+ [cytosol] | several | - | CL_bin_12_GM001160 | -
L-cysteine transport via ABC system | ATP [cytosol] + L-Cysteine [extracellular space] + H2O [cytosol] → ADP [cytosol] + L-Cysteine [cytosol] + H+ [cytosol] + Phosphate [cytosol] | several | 3.6.3.21 | CL_bin_12_GM000531 or CL_bin_12_GM000930 or CL_bin_12_GM001047 or CL_bin_12_GM001048 | -
Major Facilitator(MFS) TCDB:2.A.1.14.6 | Chloride [extracellular space] ⇌ Chloride [cytosol] | several | - | CL_bin_12_GM000052 | -
D-alanine transport via proton symport | D-Alanine [extracellular space] + H+ [extracellular space] → D-Alanine [cytosol] + H+ [cytosol] | several | - | CL_bin_12_GM000965 or CL_bin_12_GM001490 | -
Dextrin transport in via proton symport | Dextrin [extracellular space] + H+ [extracellular space] → Dextrin [cytosol] + H+ [cytosol] | several | - | - | -
Dipeptide transport via ABC system  ala asp | Ala L asp L [extracellular space] + ATP [cytosol] + H2O [cytosol] → ADP [cytosol] + Ala L asp L [cytosol] + H+ [cytosol] + Phosphate [cytosol] | several | - | CL_bin_12_GM000927 | -
Dipeptide transport via ABC system  gly glu | ATP [cytosol] + Gly glu L [extracellular space] + H2O [cytosol] → ADP [cytosol] + Gly glu L [cytosol] + H+ [cytosol] + Phosphate [cytosol] | several | - | CL_bin_12_GM000927 | -
Dipeptide transport via ABC system  met ala | ATP [cytosol] + H2O [cytosol] + Met L ala L C8H16N2O3S [extracellular space] → ADP [cytosol] + H+ [cytosol] + Met L ala L C8H16N2O3S [cytosol] + Phosphate [cytosol] | several | - | CL_bin_12_GM000927 | -
Dipeptide transport via ABC system  gly asp | ATP [cytosol] + Gly asp L [extracellular space] + H2O [cytosol] → ADP [cytosol] + Gly asp L [cytosol] + H+ [cytosol] + Phosphate [cytosol] | several | - | CL_bin_12_GM000927 | -
Dipeptide transport via ABC system  gly pro L | ATP [cytosol] + Gly pro L C7H12N2O3 [extracellular space] + H2O [cytosol] → ADP [cytosol] + Gly pro L C7H12N2O3 [cytosol] + H+ [cytosol] + Phosphate [cytosol] | several | - | CL_bin_12_GM000927 | -
Dipeptide transport via ABC system  cgly | ATP [cytosol] + Cys Gly [extracellular space] + H2O [cytosol] → ADP [cytosol] + Cys Gly [cytosol] + H+ [cytosol] + Phosphate [cytosol] | several | - | CL_bin_12_GM000927 | -
Dipeptide transport via ABC system  ala glu | Ala L glu L [extracellular space] + ATP [cytosol] + H2O [cytosol] → ADP [cytosol] + Ala L glu L [cytosol] + H+ [cytosol] + Phosphate [cytosol] | several | - | CL_bin_12_GM000927 | -
Dipeptide transport via ABC system  gly asn | ATP [cytosol] + Gly asn L [extracellular space] + H2O [cytosol] → ADP [cytosol] + Gly asn L [cytosol] + H+ [cytosol] + Phosphate [cytosol] | several | - | CL_bin_12_GM000927 | -
Deoxyribose transport in via proton symporter | Deoxyribose [extracellular space] + H+ [extracellular space] → Deoxyribose [cytosol] + H+ [cytosol] | several | - | - | -
D-serine transport via proton symport | H+ [extracellular space] + D-Serine [extracellular space] → H+ [cytosol] + D-Serine [cytosol] | several | - | CL_bin_12_GM000965 or CL_bin_12_GM001490 | -
D-fructose transport via PEP:Pyr PTS | D-Fructose [extracellular space] + Phosphoenolpyruvate [cytosol] → D-Fructose 1-phosphate [cytosol] + Pyruvate [cytosol] | several | - | CL_bin_12_GM000068 and CL_bin_12_GM001262 | -
Galactitol transport via PEP:Pyr PTS | Galactitol [extracellular space] + Phosphoenolpyruvate [cytosol] → Galactitol 1-phosphate [cytosol] + Pyruvate [cytosol] | several | - | CL_bin_12_GM000068 and CL_bin_12_GM001262 | -
D galactose transport in via proton symport | D-Galactose [extracellular space] + H+ [extracellular space] → D-Galactose [cytosol] + H+ [cytosol] | several | - | CL_bin_12_GM000765 | -
D-glucosamine transport via PEP:Pyr PTS | D-Glucosamine [extracellular space] + Phosphoenolpyruvate [cytosol] → D-Glucosamine 6-phosphate [cytosol] + Pyruvate [cytosol] | several | - | CL_bin_12_GM000068 and CL_bin_12_GM001262 | -
D gluconate transport via proton symport | D Gluconate [extracellular space] + H+ [extracellular space] → D Gluconate [cytosol] + H+ [cytosol] | several | - | CL_bin_12_GM000372 | -
D-gluconate transport via proton symport, reversible | D-Gluconate [extracellular space] + H+ [extracellular space] → D-Gluconate [cytosol] + H+ [cytosol] | several | - | CL_bin_12_GM000372 | -
D-glucose transport via PEP:Pyr PTS | D-Glucose [extracellular space] + Phosphoenolpyruvate [cytosol] → D-Glucose 6-phosphate [cytosol] + Pyruvate [cytosol] | several | - | CL_bin_12_GM000068 and CL_bin_12_GM001262 | -
L-glutamine transport via ABC system | ATP [cytosol] + L-Glutamine [extracellular space] + H2O [cytosol] → ADP [cytosol] + L-Glutamine [cytosol] + H+ [cytosol] + Phosphate [cytosol] | several | 3.6.3.21 | CL_bin_12_GM000531 or CL_bin_12_GM001047 or CL_bin_12_GM001048 or (CL_bin_12_GM000531 and CL_bin_12_GM000532) or (CL_bin_12_GM000930 and CL_bin_12_GM000931 and CL_bin_12_GM000932) | -
L-glutamate transport via ABC system | ATP [cytosol] + L-Glutamate [extracellular space] + H2O [cytosol] → ADP [cytosol] + L-Glutamate [cytosol] + H+ [cytosol] + Phosphate [cytosol] | several | 3.6.3.21 | CL_bin_12_GM000531 or CL_bin_12_GM001047 or CL_bin_12_GM001048 or (CL_bin_12_GM000531 and CL_bin_12_GM001207) | -
L glutamate transport via proton symport  reversible | L-Glutamate [extracellular space] + H+ [extracellular space] → L-Glutamate [cytosol] + H+ [cytosol] | several | - | CL_bin_12_GM000762 | -
Na+/glutamate symport | L-Glutamate [extracellular space] + Sodium [extracellular space] → L-Glutamate [cytosol] + Sodium [cytosol] | several | - | CL_bin_12_GM000762 | -
Glycine betaine transport via ABC system | ATP [cytosol] + Glycine betaine [extracellular space] + H2O [cytosol] → ADP [cytosol] + Glycine betaine [cytosol] + H+ [cytosol] + Phosphate [cytosol] | several | - | CL_bin_12_GM000706 or (CL_bin_12_GM000704 and CL_bin_12_GM000706) or (CL_bin_12_GM000705 and CL_bin_12_GM000706) or (CL_bin_12_GM000986 and CL_bin_12_GM000987 and CL_bin_12_GM000988 and CL_bin_12_GM000989) | -
Gly-Cys ABC transporters | ATP [cytosol] + Gly-Cys [extracellular space] + H2O [cytosol] → ADP [cytosol] + Gly-Cys [cytosol] + Phosphate [cytosol] | several | - | CL_bin_12_GM000927 | -
Dipeptide transport via ABC system gly-gln | ATP [cytosol] + Gly-Gln [extracellular space] + H2O [cytosol] → ADP [cytosol] + Gly-Gln [cytosol] + H+ [cytosol] + Phosphate [cytosol] | several | - | CL_bin_12_GM000927 | -
Tripeptide transport | ATP [cytosol] + Glycine-glycine-glutamine tripeptide [extracellular space] + H2O [cytosol] → ADP [cytosol] + Glycine-glycine-glutamine tripeptide [cytosol] + H+ [cytosol] + Phosphate [cytosol] | several | - | CL_bin_12_GM000927 | -
Gly-Leu ABC transporters | ATP [cytosol] + Gly-Leu [extracellular space] + H2O [cytosol] → ADP [cytosol] + Gly-Leu [cytosol] + Phosphate [cytosol] | several | - | CL_bin_12_GM000927 | -
Dipeptide transport via ABC system gly-met | ATP [cytosol] + Gly-Met [extracellular space] + H2O [cytosol] → ADP [cytosol] + Gly-Met [cytosol] + H+ [cytosol] + Phosphate [cytosol] | several | - | CL_bin_12_GM000927 | -
Gly-Phe ABC transporters | ATP [cytosol] + Gly-Phe [extracellular space] + H2O [cytosol] → ADP [cytosol] + Gly-Phe [cytosol] + Phosphate [cytosol] | several | - | CL_bin_12_GM000927 | -
Gly-Try ABC transporters | ATP [cytosol] + Gly-Tyr [extracellular space] + H2O [cytosol] → ADP [cytosol] + Gly-Tyr [cytosol] + Phosphate [cytosol] | several | - | CL_bin_12_GM000927 | -
Glutathione transport | ATP [cytosol] + Reduced glutathione [extracellular space] + H2O [cytosol] → ADP [cytosol] + Reduced glutathione [cytosol] + H+ [cytosol] + Phosphate [cytosol] | several | - | CL_bin_12_GM000531 | -
H2s transport (diffusion) | Hydrogen sulfide [cytosol] ⇌ Hydrogen sulfide [extracellular space] | several | - | none (spontaneous) | -
L-histidine transport via ABC system | ATP [cytosol] + H2O [cytosol] + L-Histidine [extracellular space] → ADP [cytosol] + H+ [cytosol] + L-Histidine [cytosol] + Phosphate [cytosol] | several | 3.6.3.21 | CL_bin_12_GM000531 or CL_bin_12_GM001047 or CL_bin_12_GM001048 | -
L-isoleucine transport via ABC system | ATP [cytosol] + H2O [cytosol] + L-Isoleucine [extracellular space] → ADP [cytosol] + H+ [cytosol] + L-Isoleucine [cytosol] + Phosphate [cytosol] | several | - | CL_bin_12_GM000531 or CL_bin_12_GM001047 or CL_bin_12_GM001048 | -
L isoleucine reversible transport via proton symport | H+ [extracellular space] + L-Isoleucine [extracellular space] → H+ [cytosol] + L-Isoleucine [cytosol] | several | - | CL_bin_12_GM000085 or CL_bin_12_GM000855 | -
Inositol transport in via proton symport | H+ [extracellular space] + Myo-Inositol [extracellular space] → H+ [cytosol] + Myo-Inositol [cytosol] | several | - | CL_bin_12_GM000144 | -
L-leucine transport via ABC system | ATP [cytosol] + H2O [cytosol] + L-Leucine [extracellular space] → ADP [cytosol] + H+ [cytosol] + L-Leucine [cytosol] + Phosphate [cytosol] | several | - | CL_bin_12_GM000531 or CL_bin_12_GM001047 or CL_bin_12_GM001048 | -
L leucine reversible transport via proton symport | H+ [extracellular space] + L-Leucine [extracellular space] → H+ [cytosol] + L-Leucine [cytosol] | several | - | CL_bin_12_GM000085 or CL_bin_12_GM000855 or CL_bin_12_GM001106 | -
Lipoate transport via proton symport | H+ [extracellular space] + Lipoate [extracellular space] → H+ [cytosol] + Lipoate [cytosol] | several | - | CL_bin_12_GM000944 | -
Tripeptide transport | ATP [cytosol] + H2O [cytosol] + Lysine-glutamine-glycine tripeptide [extracellular space] → ADP [cytosol] + H+ [cytosol] + Lysine-glutamine-glycine tripeptide [cytosol] + Phosphate [cytosol] | several | - | CL_bin_12_GM000927 | -
D-mannose transport via PEP:Pyr PTS | D-Mannose [extracellular space] + Phosphoenolpyruvate [cytosol] → D-Mannose 6-phosphate [cytosol] + Pyruvate [cytosol] | several | - | CL_bin_12_GM000068 and CL_bin_12_GM001262 | -
D-methionine transport via ABC system | ATP [cytosol] + H2O [cytosol] + D-Methionine [extracellular space] → ADP [cytosol] + H+ [cytosol] + D-Methionine [cytosol] + Phosphate [cytosol] | several | - | CL_bin_12_GM000184 or CL_bin_12_GM000215 or (CL_bin_12_GM000184 and CL_bin_12_GM000214 and CL_bin_12_GM000215) or (CL_bin_12_GM000214 and CL_bin_12_GM000215 and CL_bin_12_GM000216) | -
L methionine S oxide transport via ABC system | ATP [cytosol] + H2O [cytosol] + L Methionine S oxide [extracellular space] → ADP [cytosol] + H+ [cytosol] + L Methionine S oxide [cytosol] + Phosphate [cytosol] | several | - | CL_bin_12_GM000215 | -
L-methionine transport via ABC system | ATP [cytosol] + H2O [cytosol] + L-Methionine [extracellular space] → ADP [cytosol] + H+ [cytosol] + L-Methionine [cytosol] + Phosphate [cytosol] | several | - | CL_bin_12_GM000184 or CL_bin_12_GM000215 or CL_bin_12_GM000531 or CL_bin_12_GM001047 or CL_bin_12_GM001048 or (CL_bin_12_GM000184 and CL_bin_12_GM000214 and CL_bin_12_GM000215) or (CL_bin_12_GM000214 and CL_bin_12_GM000215 and CL_bin_12_GM000216) | -
Mannitol transport via PEP:Pyr PTS | D-Mannitol [extracellular space] + Phosphoenolpyruvate [cytosol] → D-Mannitol 1-phosphate [cytosol] + Pyruvate [cytosol] | several | - | CL_bin_12_GM000068 and CL_bin_12_GM001262 | -
Sodium proton antiporter (H:NA is 2) | 2 H+ [extracellular space] + Sodium [cytosol] → 2 H+ [cytosol] + Sodium [extracellular space] | several | - | CL_bin_12_GM001109 | -
L-proline transport via ABC system | ATP [cytosol] + H2O [cytosol] + L-Proline [extracellular space] → ADP [cytosol] + H+ [cytosol] + Phosphate [cytosol] + L-Proline [cytosol] | several | - | CL_bin_12_GM000531 or CL_bin_12_GM001047 or CL_bin_12_GM001048 or (CL_bin_12_GM000705 and CL_bin_12_GM000706) | -
Putrescine transport via ABC system | ATP [cytosol] + H2O [cytosol] + Putrescine [extracellular space] → ADP [cytosol] + H+ [cytosol] + Phosphate [cytosol] + Putrescine [cytosol] | several | 3.6.3.31 | (CL_bin_12_GM000861 and CL_bin_12_GM000864) or (CL_bin_12_GM000861 and CL_bin_12_GM000862 and CL_bin_12_GM000863 and CL_bin_12_GM000864) | -
Riboflavin transport in via proton symport | H+ [extracellular space] + Riboflavin C17H20N4O6 [extracellular space] → H+ [cytosol] + Riboflavin C17H20N4O6 [cytosol] | several | - | CL_bin_12_GM001232 and CL_bin_12_GM001508 and CL_bin_12_GM001509 and CL_bin_12_GM001510 | -
D ribose transport out via ABC system | ATP [cytosol] + H2O [cytosol] + D-Ribose [cytosol] → ADP [cytosol] + H+ [cytosol] + Phosphate [cytosol] + D-Ribose [extracellular space] | several | - | CL_bin_12_GM001295 | -
Tripeptide transport | ATP [cytosol] + H2O [cytosol] + Serine-glutamine-glycine tripeptide [extracellular space] → ADP [cytosol] + H+ [cytosol] + Phosphate [cytosol] + Serine-glutamine-glycine tripeptide [cytosol] | several | - | CL_bin_12_GM000927 | -
L serine reversible transport via proton symport | H+ [extracellular space] + L-Serine [extracellular space] → H+ [cytosol] + L-Serine [cytosol] | several | - | CL_bin_12_GM000965 or CL_bin_12_GM001490 | -
Spermidine transport via ABC system | ATP [cytosol] + H2O [cytosol] + Spermidine [extracellular space] → ADP [cytosol] + H+ [cytosol] + Phosphate [cytosol] + Spermidine [cytosol] | several | 3.6.3.31 | (CL_bin_12_GM000861 and CL_bin_12_GM000864) or (CL_bin_12_GM000861 and CL_bin_12_GM000862 and CL_bin_12_GM000863 and CL_bin_12_GM000864) | -
Sucrose transport via PEP:Pyr PTS | Phosphoenolpyruvate [cytosol] + Sucrose [extracellular space] → Pyruvate [cytosol] + Sucrose 6-phosphate [cytosol] | several | - | CL_bin_12_GM000068 and CL_bin_12_GM001262 | -
Trehalose transport via PEP:Pyr PTS | Phosphoenolpyruvate [cytosol] + Trehalose [extracellular space] → Pyruvate [cytosol] + Alpha,alpha'-Trehalose 6-phosphate [cytosol] | several | 2.7.1.69 | CL_bin_12_GM000068 and CL_bin_12_GM001262 | -
Uracil transport in via proton symport | H+ [extracellular space] + Uracil [extracellular space] → H+ [cytosol] + Uracil [cytosol] | several | - | CL_bin_12_GM001538 | -
L-valine transport via ABC system | ATP [cytosol] + H2O [cytosol] + L-Valine [extracellular space] → ADP [cytosol] + H+ [cytosol] + Phosphate [cytosol] + L-Valine [cytosol] | several | - | CL_bin_12_GM000531 or CL_bin_12_GM001047 or CL_bin_12_GM001048 | -
L valine reversible transport via proton symport | H+ [extracellular space] + L-Valine [extracellular space] → H+ [cytosol] + L-Valine [cytosol] | several | - | CL_bin_12_GM000085 or CL_bin_12_GM000855 or CL_bin_12_GM001106 | -
Xanthine transport in via proton symport | H+ [extracellular space] + Xanthine [extracellular space] → H+ [cytosol] + Xanthine [cytosol] | several | - | CL_bin_12_GM000177 or CL_bin_12_GM001538 | -
D-xylose transport in via proton symport | H+ [extracellular space] + D-Xylose [extracellular space] → H+ [cytosol] + D-Xylose [cytosol] | several | - | CL_bin_12_GM000499 | -
Zinc transport via ABC system | ATP [cytosol] + H2O [cytosol] + Zinc [extracellular space] → ADP [cytosol] + H+ [cytosol] + Phosphate [cytosol] + Zinc [cytosol] | several | 3.6.3.5 | CL_bin_12_GM001129 | -
Facilitated diffusion | Folate [extracellular space] → Folate [cytosol] | several | - | CL_bin_12_GM001508 and CL_bin_12_GM001509 and CL_bin_12_GM001510 | -
Choline transport via ABC system | ATP [cytosol] + Choline [extracellular space] + H2O [cytosol] → ADP [cytosol] + Choline [cytosol] + H+ [cytosol] + Phosphate [cytosol] | several | - | (CL_bin_12_GM000704 and CL_bin_12_GM000706) or (CL_bin_12_GM000705 and CL_bin_12_GM000706) or (CL_bin_12_GM000986 and CL_bin_12_GM000987 and CL_bin_12_GM000988) or (CL_bin_12_GM000986 and CL_bin_12_GM000987 and CL_bin_12_GM000988 and CL_bin_12_GM000989) | -
T00114b | ATP [cytosol] + Choline [cytosol] + H2O [cytosol] → ADP [cytosol] + Choline [extracellular space] + H+ [cytosol] + Phosphate [cytosol] | several | - | - | -
Cobalt (Co+2) transport via diffusion (extracellular to cytoplasm) | Co2+ [cytosol] ⇌ Co2+ [extracellular space] | several | - | CL_bin_12_GM000180 | -
Cobalt transport via ABC system | ATP [cytosol] + Co2+ [extracellular space] + H2O [cytosol] → ADP [cytosol] + Co2+ [cytosol] + H+ [cytosol] + Phosphate [cytosol] | several | - | CL_bin_12_GM000036 or (CL_bin_12_GM001509 and CL_bin_12_GM001510) | -
Copper transport via ABC system | ATP [cytosol] + Copper [extracellular space] + H2O [cytosol] → ADP [cytosol] + Copper [cytosol] + H+ [cytosol] + Phosphate [cytosol] | several | 3.6.3.4 | CL_bin_12_GM000886 | -
Copper export via ATPase | ATP [cytosol] + Copper [cytosol] + H2O [cytosol] → ADP [cytosol] + Copper [extracellular space] + H+ [cytosol] + Phosphate [cytosol] | several | 3.6.3.4 | CL_bin_12_GM000886 | -
Magnesium transport via ABC system | ATP [cytosol] + H2O [cytosol] + Magnesium [extracellular space] → ADP [cytosol] + H+ [cytosol] + Magnesium [cytosol] + Phosphate [cytosol] | several | 3.6.3.2 | CL_bin_12_GM000180 | -
Magnesium transport in/out via permease (no H+) | Magnesium [cytosol] ⇌ Magnesium [extracellular space] | several | - | CL_bin_12_GM000180 | -
Manganese transport via ABC system | ATP [cytosol] + H2O [cytosol] + Manganese [extracellular space] → ADP [cytosol] + H+ [cytosol] + Manganese [cytosol] + Phosphate [cytosol] | several | 3.6.3.35 | CL_bin_12_GM001130 or CL_bin_12_GM001249 | -
T0034b | ATP [cytosol] + H2O [cytosol] + Manganese [cytosol] → ADP [cytosol] + H+ [cytosol] + Manganese [extracellular space] + Phosphate [cytosol] | several | 3.6.3.35 | CL_bin_12_GM001128 | -
Manganese transport in via proton symport | H+ [extracellular space] + Manganese [extracellular space] → H+ [cytosol] + Manganese [cytosol] | several | - | CL_bin_12_GM000198 | -
Boundary reactions, extracellular space, both ways: L Arabinitol; Coenzyme A; Potassium.
Boundary reactions, cytosol, both ways: Phenylethyl alcohol.

Genes: CL_bin_12_GM000068, CL_bin_12_GM001262, CL_bin_12_GM000927, CL_bin_12_GM000531, CL_bin_12_GM001047, CL_bin_12_GM001048, CL_bin_12_GM000523, CL_bin_12_GM001207, CL_bin_12_GM000762, CL_bin_12_GM001508, CL_bin_12_GM001509, CL_bin_12_GM001510, CL_bin_12_GM000152, CL_bin_12_GM000704, CL_bin_12_GM000706, CL_bin_12_GM000705, CL_bin_12_GM000986, CL_bin_12_GM000987, CL_bin_12_GM000988, CL_bin_12_GM000989, CL_bin_12_GM000180, CL_bin_12_GM000036, CL_bin_12_GM001160, CL_bin_12_GM000930, CL_bin_12_GM000052, CL_bin_12_GM000886, CL_bin_12_GM000965, CL_bin_12_GM001490, CL_bin_12_GM000765, CL_bin_12_GM000372, CL_bin_12_GM000532, CL_bin_12_GM000931, CL_bin_12_GM000932, CL_bin_12_GM000085, CL_bin_12_GM000855, CL_bin_12_GM000144, CL_bin_12_GM001106, CL_bin_12_GM000944, CL_bin_12_GM000184, CL_bin_12_GM000215, CL_bin_12_GM000214, CL_bin_12_GM000216, CL_bin_12_GM001130, CL_bin_12_GM001249, CL_bin_12_GM001128, CL_bin_12_GM000198, CL_bin_12_GM001109, CL_bin_12_GM000861, CL_bin_12_GM000864, CL_bin_12_GM000862, CL_bin_12_GM000863, CL_bin_12_GM001232, CL_bin_12_GM001295, CL_bin_12_GM001538, CL_bin_12_GM000177, CL_bin_12_GM000499, CL_bin_12_GM001129

Subsystem: Transport